Fatty Acid Degradation in Legionella oakridgensis ATCC 33761 = DSM 21215
Subsystem of KBase model GCF_000512355.1, a genome-scale metabolic model of Legionella oakridgensis ATCC 33761 = DSM 21215. It holds 4 reactions and 4 genes.
The model file names no subsystems; reactions are grouped by the subsystem or pathway that their identifiers have in BiGG, VMH, KEGG or MetaCyc, so a group may be only a fragment of its pathway.

1. (S)-3-Hydroxybutanoyl-CoA:NAD+ oxidoreductase, EC 1.1.1.211, 1.1.1.35
   NAD + (S)-3-Hydroxybutyryl-CoA <=> NADH + H+ + Acetoacetyl-CoA  (cytosol)
   Genes: LOA_RS06745

2. Acetyl-CoA:acetyl-CoA C-acetyltransferase, EC 2.3.1.9
   2 Acetyl-CoA <=> CoA + Acetoacetyl-CoA  (cytosol)
   Genes: (LOA_RS07290 and LOA_RS06740 and LOA_RS09915) or (LOA_RS07290 and LOA_RS06740 and LOA_RS09915)

3. (S)-3-Hydroxybutanoyl-CoA 3-epimerase, EC 5.1.2.3
   (S)-3-Hydroxybutyryl-CoA <=> (R)-3-Hydroxybutanoyl-CoA  (cytosol)
   Genes: LOA_RS06745

4. (S)-3-Hydroxybutanoyl-CoA hydro-lyase, EC 4.2.1.-, 4.2.1.17, 4.2.1.55
   (S)-3-Hydroxybutyryl-CoA <=> H2O + Crotonyl-CoA  (cytosol)
   Genes: LOA_RS06745